A KEGG organism pathway
Organism: Ehrlichia chaffeensis Wakulla (Prokaryotes > Bacteria > Alphaproteobacteria > Ehrlichia)
Derived from the reference map by orthology, which does not show that the pathway is active here.

Genes:
- rpoB (ECHWAK_0206): DNA-directed RNA polymerase, beta subunit [K03043; EC 2.7.7.6]
- rpoC (ECHWAK_0207): DNA-directed RNA polymerase, beta' subunit [K03046; EC 2.7.7.6]
- rpoA (ECHWAK_0682): DNA-directed RNA polymerase, alpha subunit [K03040; EC 2.7.7.6]
- rpoZ (ECHWAK_0342): DNA-directed RNA polymerase, omega subunit [K03060; EC 2.7.7.6]

Name of this pathway: RNA polymerase - Ehrlichia chaffeensis Wakulla
KEGG pathway echw03020
Class: Genetic Information Processing > Transcription
